# Pantothenate and CoA biosynthesis - Xylella fastidiosa subsp. sandyi Ann-1
KEGG pathway xfs00770
Organism: Xylella fastidiosa subsp. sandyi Ann-1 (Prokaryotes > Bacteria > other Gammaproteobacteria > Xylella)
Genes are placed on KEGG's reference pathway by orthology. The organism may not use every step.
Class: Metabolism > Metabolism of cofactors and vitamins

## Coenzyme A biosynthesis, pantothenate => CoA (module M00120, complete in this genome)
(1) Pantothenate => D-4'-Phosphopantothenate. ATP + Pantothenate <=> ADP + D-4'-Phosphopantothenate (R03018, EC 2.7.1.33). Catalysed by type III pantothenate kinase: D934_07270.
(2) D-4'-Phosphopantothenate => (R)-4'-Phosphopantothenoyl-L-cysteine. CTP + D-4'-Phosphopantothenate + L-Cysteine <=> CMP + Diphosphate + (R)-4'-Phosphopantothenoyl-L-cysteine (R04231, EC 6.3.2.5). Catalysed by phosphopantothenoylcysteine decarboxylase / phosphopantothenate---cysteine ligase: D934_01570.
(3) (R)-4'-Phosphopantothenoyl-L-cysteine => Pantetheine 4'-phosphate. (R)-4'-Phosphopantothenoyl-L-cysteine <=> Pantetheine 4'-phosphate + CO2 (R03269, EC 4.1.1.36). Catalysed by phosphopantothenoylcysteine decarboxylase / phosphopantothenate---cysteine ligase: D934_01570.
(4) Pantetheine 4'-phosphate <=> Dephospho-CoA. ATP + Pantetheine 4'-phosphate <=> Diphosphate + Dephospho-CoA (R03035, EC 2.7.7.3). Catalysed by pantetheine-phosphate adenylyltransferase: D934_02440.
(5) Dephospho-CoA => CoA. ATP + Dephospho-CoA <=> ADP + CoA (R00130, EC 2.7.1.24). Catalysed by dephospho-CoA kinase: D934_13455.

## Pantothenate biosynthesis, valine/L-aspartate => pantothenate (module M00119, partly present)
(1) L-Valine <=> 3-Methyl-2-oxobutanoic acid. L-Valine + 2-Oxoglutarate <=> 3-Methyl-2-oxobutanoic acid + L-Glutamate (R01214, EC 2.6.1.42). Catalysed by branched-chain amino acid aminotransferase: D934_09925.
(2) 3-Methyl-2-oxobutanoic acid => 2-Dehydropantoate. 5,10-Methylenetetrahydrofolate + 3-Methyl-2-oxobutanoic acid + H2O <=> Tetrahydrofolate + 2-Dehydropantoate (R01226, EC 2.1.2.11). Catalysed by 3-methyl-2-oxobutanoate hydroxymethyltransferase: D934_01935.
(3) 2-Dehydropantoate <=> (R)-Pantoate. Reaction R02472. No gene is listed for this step.
(4) New starting compound: L-Aspartate => beta-Alanine. L-Aspartate <=> beta-Alanine + CO2 (R00489, EC 4.1.1.11). Catalysed by aspartate 1-decarboxylase: D934_01945.
(5) (R)-Pantoate + beta-Alanine => Pantothenate. ATP + (R)-Pantoate + beta-Alanine <=> AMP + Diphosphate + Pantothenate (R02473, EC 6.3.2.1). Catalysed by pantoate--beta-alanine ligase: panC (D934_01940).

## Further reactions
* Pantetheine 4'-phosphate <=> Dephospho-CoA. Dephospho-CoA + H2O <=> Pantetheine 4'-phosphate + AMP (R03036, EC 3.6.1.9). Catalysed by nucleoside triphosphate diphosphatase: D934_01760.
* CoA + Apo-[acyl-carrier protein] => Acyl-carrier protein + Adenosine 3',5'-bisphosphate. CoA + Apo-[acyl-carrier protein] <=> Adenosine 3',5'-bisphosphate + Acyl-carrier protein (R01625, EC 2.7.8.-). Catalysed by 4'-phosphopantetheinyl transferase: D934_09630.
* Pyruvate => (S)-2-Acetolactate. (S)-2-Acetolactate + CO2 <=> 2 Pyruvate (R00226, EC 2.2.1.6). Catalysed by acetolactate synthase I/II/III large subunit: D934_07435; acetolactate synthase II small subunit: D934_07430.
* (S)-2-Acetolactate => (R)-2,3-Dihydroxy-3-methylbutanoate. (R)-2,3-Dihydroxy-3-methylbutanoate + NADP+ <=> (S)-2-Acetolactate + NADPH + H+ (R04439, EC 1.1.1.86). Catalysed by ketol-acid reductoisomerase: D934_07440.
* (R)-2,3-Dihydroxy-3-methylbutanoate => 3-Methyl-2-oxobutanoic acid. (R)-2,3-Dihydroxy-3-methylbutanoate <=> 3-Methyl-2-oxobutanoic acid + H2O (R04441, EC 4.2.1.9). Catalysed by dihydroxy-acid dehydratase: D934_01325.
* Pantetheine => Pantetheine 4'-phosphate. ATP + Pantetheine <=> ADP + Pantetheine 4'-phosphate (R02971, EC 2.7.1.33). Catalysed by type III pantothenate kinase: D934_07270.
* N-((R)-Pantothenoyl)-L-cysteine => (R)-4'-Phosphopantothenoyl-L-cysteine. ATP + N-((R)-Pantothenoyl)-L-cysteine <=> ADP + (R)-4'-Phosphopantothenoyl-L-cysteine (R04391, EC 2.7.1.33). Catalysed by type III pantothenate kinase: D934_07270.

## Modules complete in this genome
* Valine/isoleucine biosynthesis, pyruvate => valine / 2-oxobutanoate => isoleucine (M00019)
* Coenzyme A biosynthesis, pantothenate => CoA (M00120)
